One subsystem of E. coli iJR904 (bioasp/meneco-pp), a genome-scale metabolic model of an organism or community that the file does not name: 230 reactions (part 2 of 2).
The model file names no subsystems; reactions are grouped by the subsystem or pathway that their identifiers have in BiGG, VMH, KEGG or MetaCyc, so a group may be only a fragment of its pathway.

121. Glycolate transport via proton symport, reversible (periplasm)
   Glycolate C2H3O3 [periplasm] + H+ [periplasm] ⇌ H+ [cytosol] + Glycolate C2H3O3 [cytosol]

122. Glycolate transport via sodium symport (periplasm)
   Glycolate C2H3O3 [periplasm] + Sodium [periplasm] → Sodium [cytosol] + Glycolate C2H3O3 [cytosol]

123. Glycerol transport via channel (periplasm)
   Glycerol [cytosol] ⇌ Glycerol [periplasm]

124. Glycine transport in via proton symport (periplasm)
   Glycine [periplasm] + H+ [periplasm] → H+ [cytosol] + Glycine [cytosol]

125. Glycine transport in via sodium symport (periplasm)
   Glycine [periplasm] + Sodium [periplasm] → Sodium [cytosol] + Glycine [cytosol]

126. Guanine transport in via proton symport (periplasm)
   Guanine [periplasm] + H+ [periplasm] → H+ [cytosol] + Guanine [cytosol]

127. Guanine transport via diffusion (periplasm)
   Guanine [periplasm] ⇌ Guanine [cytosol]

128. H2s transport (periplasm)
   Hydrogen sulfide [cytosol] → Hydrogen sulfide [periplasm]

129. Hexanoate transport via proton symport, reversible (periplasm)
   H+ [periplasm] + Hexanoate (n-C6:0) [periplasm] ⇌ Hexanoate (n-C6:0) [cytosol] + H+ [cytosol]

130. L-histidine transport via ABC system (periplasm), EC 3.6.3.21
   ATP C10H12N5O13P3 [cytosol] + H2O [cytosol] + his-L [periplasm] → ADP C10H12N5O10P2 [cytosol] + H+ [cytosol] + his-L [cytosol] + Phosphate [cytosol]

131. L-histidine reversible transport via proton symport (periplasm)
   H+ [periplasm] + his-L [periplasm] ⇌ H+ [cytosol] + his-L [cytosol]

132. 3-(3-hydroxyphenyl)propionate transport via proton symport, reversible (periplasm)
   3-(3-hydroxy-phenyl)propionate [periplasm] + H+ [periplasm] ⇌ H+ [cytosol] + 3-(3-hydroxy-phenyl)propionate [cytosol]

133. Hypoxanthine transport (periplasm)
   Hypoxanthine [periplasm] ⇌ Hypoxanthine [cytosol]

134. L-isoleucine transport via ABC system (periplasm)
   ATP C10H12N5O13P3 [cytosol] + H2O [cytosol] + ile-L [periplasm] → ADP C10H12N5O10P2 [cytosol] + H+ [cytosol] + Phosphate [cytosol] + ile-L [cytosol]

135. Indole transport via proton symport, irreversible (periplasm)
   H+ [cytosol] + Indole [cytosol] → Indole [periplasm] + H+ [periplasm]

136. Na+/myo-inositol symporter (periplasm)
   Myo-Inositol [periplasm] + Sodium [periplasm] → Sodium [cytosol] + Myo-Inositol [cytosol]

137. Isethionate transport via ABC system (periplasm)
   ATP C10H12N5O13P3 [cytosol] + H2O [cytosol] + Isethionic acid [periplasm] → ADP C10H12N5O10P2 [cytosol] + H+ [cytosol] + Isethionic acid [cytosol] + Phosphate [cytosol]

138. L-alanyl-D-glutamate transport in via proton symport (periplasm)
   L-alanine-D-glutamate [periplasm] + H+ [periplasm] → H+ [cytosol] + L-alanine-D-glutamate [cytosol]

139. L-alanyl-L-glutamate transport in via proton symport (periplasm)
   L-alanine-L-glutamate [periplasm] + H+ [periplasm] → H+ [cytosol] + L-alanine-L-glutamate [cytosol]

140. Lactose transport via proton symport (periplasm)
   H+ [periplasm] + Lactose C12H22O11 [periplasm] ⇌ H+ [cytosol] + Lactose C12H22O11 [cytosol]

141. L-leucine transport via ABC system (periplasm)
   ATP C10H12N5O13P3 [cytosol] + H2O [cytosol] + leu-L [periplasm] → leu-L [cytosol] + ADP C10H12N5O10P2 [cytosol] + H+ [cytosol] + Phosphate [cytosol]

142. D-Malate transport via proton symport (2 H) (periplasm)
   2 H+ [periplasm] + mal-D [periplasm] → 2 H+ [cytosol] + mal-D [cytosol]

143. Maltopentaose transport via ABC system (periplasm)
   ATP C10H12N5O13P3 [cytosol] + H2O [cytosol] + Maltopentaose [periplasm] → ADP C10H12N5O10P2 [cytosol] + H+ [cytosol] + Phosphate [cytosol] + Maltopentaose [cytosol]

144. Maltotriose transport via ABC system (periplasm), EC 3.6.3
   ATP C10H12N5O13P3 [cytosol] + H2O [cytosol] + Maltotriose C18H32O16 [periplasm] → ADP C10H12N5O10P2 [cytosol] + Maltotriose C18H32O16 [cytosol] + H+ [cytosol] + Phosphate [cytosol]

145. Maltotetraose transport via ABC system (periplasm), EC 3.6.3
   ATP C10H12N5O13P3 [cytosol] + H2O [cytosol] + Maltotetraose [periplasm] → ADP C10H12N5O10P2 [cytosol] + H+ [cytosol] + Maltotetraose [cytosol] + Phosphate [cytosol]

146. Maltose transport via ABC system (periplasm), EC 3.6.3.19
   ATP C10H12N5O13P3 [cytosol] + H2O [cytosol] + Maltose C12H22O11 [periplasm] → ADP C10H12N5O10P2 [cytosol] + H+ [cytosol] + Phosphate [cytosol] + Maltose C12H22O11 [cytosol]

147. Maltose transport via PEP:Pyr PTS (periplasm)
   Phosphoenolpyruvate [cytosol] + Maltose C12H22O11 [periplasm] → Pyruvate [cytosol] + Maltose 6'-phosphate [cytosol]

148. 2-O-alpha-mannosyl-D-glycerate transport via PEP:Pyr PTS (periplasm)
   Phosphoenolpyruvate [cytosol] + 2(alpha-D-Mannosyl)-D-glycerate [periplasm] → Pyruvate [cytosol] + 2(alpha-D-Mannosyl-6-phosphate)-D-glycerate [cytosol]

149. L-methionine R-oxide transport via ABC system (periplasm)
   ATP C10H12N5O13P3 [cytosol] + H2O [cytosol] + metsox-R-L [periplasm] → metsox-R-L [cytosol] + ADP C10H12N5O10P2 [cytosol] + H+ [cytosol] + Phosphate [cytosol]

150. L-methionine transport via ABC system (periplasm)
   ATP C10H12N5O13P3 [cytosol] + H2O [cytosol] + met-L [periplasm] → ADP C10H12N5O10P2 [cytosol] + H+ [cytosol] + Phosphate [cytosol] + met-L [cytosol]

151. S-methylmethionine permease (periplasm)
   H+ [periplasm] + S-Methyl-L-methionine [periplasm] → H+ [cytosol] + S-Methyl-L-methionine [cytosol]

152. Manganese (Mn+2) transport in via proton symport (periplasm)
   H+ [periplasm] + Manganese [periplasm] → H+ [cytosol] + Manganese [cytosol]

153. Methanesulfonate transport via ABC system (periplasm)
   ATP C10H12N5O13P3 [cytosol] + H2O [cytosol] + Methanesulfonate [periplasm] → Methanesulfonate [cytosol] + ADP C10H12N5O10P2 [cytosol] + H+ [cytosol] + Phosphate [cytosol]

154. Nicotinic acid uptake (periplasm)
   Nicotinate [periplasm] → Nicotinate [cytosol]

155. NMN permease (periplasm)
   NMN C11H14N2O8P [periplasm] → NMN C11H14N2O8P [cytosol]

156. NMN transport via NMN glycohydrolase (periplasm), EC 3.2.2.14
   H2O [cytosol] + NMN C11H14N2O8P [periplasm] → H+ [cytosol] + Alpha-D-Ribose 5-phosphate [cytosol] + Nicotinamide [cytosol]

157. Orotate transport via proton symport (2 H) (periplasm)
   2 H+ [periplasm] + Orotate C5H3N2O4 [periplasm] → 2 H+ [cytosol] + Orotate C5H3N2O4 [cytosol]

158. Phosphatidate transport via ABC system (n-C12:0, periplasm)
   ATP C10H12N5O13P3 [cytosol] + H2O [cytosol] + 1,2-didodecanoyl-sn-glycerol 3-phosphate [cytosol] → ADP C10H12N5O10P2 [cytosol] + H+ [cytosol] + 1,2-didodecanoyl-sn-glycerol 3-phosphate [periplasm] + Phosphate [cytosol]

159. Phosphatidate transport via ABC system (n-C14:0, periplasm)
   ATP C10H12N5O13P3 [cytosol] + H2O [cytosol] + 1,2-ditetradecanoyl-sn-glycerol 3-phosphate [cytosol] → 1,2-ditetradecanoyl-sn-glycerol 3-phosphate [periplasm] + ADP C10H12N5O10P2 [cytosol] + H+ [cytosol] + Phosphate [cytosol]

160. Phosphatidate transport via ABC system (n-C14:1, periplasm)
   ATP C10H12N5O13P3 [cytosol] + H2O [cytosol] + 1,2-ditetradec-7-enoyl-sn-glycerol 3-phosphate [cytosol] → ADP C10H12N5O10P2 [cytosol] + H+ [cytosol] + 1,2-ditetradec-7-enoyl-sn-glycerol 3-phosphate [periplasm] + Phosphate [cytosol]

161. Phosphatidate transport via ABC system (n-C16:0, periplasm)
   ATP C10H12N5O13P3 [cytosol] + H2O [cytosol] + 1,2-dihexadecanoyl-sn-glycerol 3-phosphate [cytosol] → ADP C10H12N5O10P2 [cytosol] + H+ [cytosol] + Phosphate [cytosol] + 1,2-dihexadecanoyl-sn-glycerol 3-phosphate [periplasm]

162. Phosphatidate transport via ABC system (n-C16:1, periplasm)
   ATP C10H12N5O13P3 [cytosol] + H2O [cytosol] + 1,2-dihexadec-9-enoyl-sn-glycerol 3-phosphate [cytosol] → ADP C10H12N5O10P2 [cytosol] + 1,2-dihexadec-9-enoyl-sn-glycerol 3-phosphate [periplasm] + H+ [cytosol] + Phosphate [cytosol]

163. Phenylacetaldehyde reversible transport via proton symport (periplasm)
   H+ [periplasm] + Phenylacetaldehyde [periplasm] ⇌ H+ [cytosol] + Phenylacetaldehyde [cytosol]

164. Phosphatidylethanolamine transport via ABC system (n-C12:0, periplasm)
   ATP C10H12N5O13P3 [cytosol] + H2O [cytosol] + Phosphatidylethanolamine (didodecanoyl, n-C12:0) [cytosol] → ADP C10H12N5O10P2 [cytosol] + H+ [cytosol] + Phosphate [cytosol] + Phosphatidylethanolamine (didodecanoyl, n-C12:0) [periplasm]

165. Phosphatidylethanolamine transport via ABC system (n-C14:0, periplasm)
   ATP C10H12N5O13P3 [cytosol] + H2O [cytosol] + Phosphatidylethanolamine (ditetradecanoyl, n-C14:0) [cytosol] → ADP C10H12N5O10P2 [cytosol] + H+ [cytosol] + Phosphatidylethanolamine (ditetradecanoyl, n-C14:0) [periplasm] + Phosphate [cytosol]

166. Phosphatidylethanolamine transport via ABC system (n-C14:1, periplasm)
   ATP C10H12N5O13P3 [cytosol] + H2O [cytosol] + Phosphatidylethanolamine (ditetradec-7-enoyl, n-C14:1) [cytosol] → ADP C10H12N5O10P2 [cytosol] + H+ [cytosol] + Phosphate [cytosol] + Phosphatidylethanolamine (ditetradec-7-enoyl, n-C14:1) [periplasm]

167. Phosphatidylethanolamine transport via ABC system (n-C18:0, periplasm)
   ATP C10H12N5O13P3 [cytosol] + H2O [cytosol] + Phosphatidylethanolamine (dioctadecanoyl, n-C18:0) [cytosol] → Phosphatidylethanolamine (dioctadecanoyl, n-C18:0) [periplasm] + ADP C10H12N5O10P2 [cytosol] + H+ [cytosol] + Phosphate [cytosol]

168. Phosphatidylglycerol transport via ABC system (n-C14:0, periplasm)
   ATP C10H12N5O13P3 [cytosol] + H2O [cytosol] + Phosphatidylglycerol (ditetradecanoyl, n-C14:0) [cytosol] → Phosphatidylglycerol (ditetradecanoyl, n-C14:0) [periplasm] + ADP C10H12N5O10P2 [cytosol] + H+ [cytosol] + Phosphate [cytosol]

169. Phosphatidylglycerol transport via ABC system (n-C14:1, periplasm)
   ATP C10H12N5O13P3 [cytosol] + H2O [cytosol] + Phosphatidylglycerol (ditetradec-7-enoyl, n-C14:1) [cytosol] → ADP C10H12N5O10P2 [cytosol] + Phosphatidylglycerol (ditetradec-7-enoyl, n-C14:1) [periplasm] + H+ [cytosol] + Phosphate [cytosol]

170. Phosphatidylglycerol transport via ABC system (n-C16:1, periplasm)
   ATP C10H12N5O13P3 [cytosol] + H2O [cytosol] + Phosphatidylglycerol (dihexadec-9-enoyl, n-C16:1) [cytosol] → Phosphatidylglycerol (dihexadec-9-enoyl, n-C16:1) [periplasm] + ADP C10H12N5O10P2 [cytosol] + H+ [cytosol] + Phosphate [cytosol]

171. Phosphatidylglycerol transport via ABC system (n-C18:0, periplasm)
   ATP C10H12N5O13P3 [cytosol] + H2O [cytosol] + Phosphatidylglycerol (dioctadecanoyl, n-C18:0) [cytosol] → ADP C10H12N5O10P2 [cytosol] + H+ [cytosol] + Phosphatidylglycerol (dioctadecanoyl, n-C18:0) [periplasm] + Phosphate [cytosol]

172. Phosphatidylglycerol transport via ABC system (n-C18:1, periplasm)
   ATP C10H12N5O13P3 [cytosol] + H2O [cytosol] + Phosphatidylglycerol (dioctadec-11-enoyl, n-C18:1) [cytosol] → ADP C10H12N5O10P2 [cytosol] + Phosphatidylglycerol (dioctadec-11-enoyl, n-C18:1) [periplasm] + H+ [cytosol] + Phosphate [cytosol]

173. Phosphatidylglycerophosphate transport via ABC system (n-C12:0, periplasm)
   ATP C10H12N5O13P3 [cytosol] + H2O [cytosol] + Phosphatidylglycerophosphate (didodecanoyl, n-C12:0) [cytosol] → Phosphatidylglycerophosphate (didodecanoyl, n-C12:0) [periplasm] + ADP C10H12N5O10P2 [cytosol] + H+ [cytosol] + Phosphate [cytosol]

174. Phosphatidylglycerophosphate transport via ABC system (n-C16:0, periplasm)
   ATP C10H12N5O13P3 [cytosol] + H2O [cytosol] + Phosphatidylglycerophosphate (dihexadecanoyl, n-C16:0) [cytosol] → ADP C10H12N5O10P2 [cytosol] + Phosphatidylglycerophosphate (dihexadecanoyl, n-C16:0) [periplasm] + H+ [cytosol] + Phosphate [cytosol]

175. Phosphatidylglycerophosphate transport via ABC system (n-C16:1, periplasm)
   ATP C10H12N5O13P3 [cytosol] + H2O [cytosol] + Phosphatidylglycerophosphate (dihexadec-9-enoyl, n-C16:1) [cytosol] → ADP C10H12N5O10P2 [cytosol] + H+ [cytosol] + Phosphatidylglycerophosphate (dihexadec-9-enoyl, n-C16:1) [periplasm] + Phosphate [cytosol]

176. Phosphatidylglycerophosphate transport via ABC system (n-C18:0, periplasm)
   ATP C10H12N5O13P3 [cytosol] + H2O [cytosol] + Phosphatidylglycerophosphate (dioctadecanoyl, n-C18:0) [cytosol] → ADP C10H12N5O10P2 [cytosol] + Phosphatidylglycerophosphate (dioctadecanoyl, n-C18:0) [periplasm] + H+ [cytosol] + Phosphate [cytosol]

177. Phosphatidylglycerophosphate transport via ABC system (n-C18:1, periplasm)
   ATP C10H12N5O13P3 [cytosol] + H2O [cytosol] + Phosphatidylglycerophosphate (dioctadec-11-enoyl, n-C18:1) [cytosol] → ADP C10H12N5O10P2 [cytosol] + H+ [cytosol] + Phosphatidylglycerophosphate (dioctadec-11-enoyl, n-C18:1) [periplasm] + Phosphate [cytosol]

178. Pantothenate sodium symporter (periplasm)
   Sodium [periplasm] + (R)-Pantothenate [periplasm] → Sodium [cytosol] + (R)-Pantothenate [cytosol]

179. Propanal transport via channel (periplasm)
   Propanal [cytosol] ⇌ Propanal [periplasm]

180. Na+/Propionate symporter (periplasm)
   Sodium [periplasm] + Propionate (n-C3:0) [periplasm] → Sodium [cytosol] + Propionate (n-C3:0) [cytosol]

181. 3-phenylpropionate transport via proton symport, reversible (periplasm)
   H+ [periplasm] + Phenylpropanoate [periplasm] ⇌ H+ [cytosol] + Phenylpropanoate [cytosol]

182. L-Prolinylglycine (Pro-Gly) transport via ABC system (periplasm)
   ATP C10H12N5O13P3 [cytosol] + H2O [cytosol] + L-Prolinylglycine [periplasm] → ADP C10H12N5O10P2 [cytosol] + H+ [cytosol] + Phosphate [cytosol] + L-Prolinylglycine [cytosol]

183. L-proline reversible transport via proton symport (periplasm)
   H+ [periplasm] + pro-L [periplasm] ⇌ pro-L [cytosol] + H+ [cytosol]

184. Na+/Proline-L symporter (periplasm)
   Sodium [periplasm] + pro-L [periplasm] → pro-L [cytosol] + Sodium [cytosol]

185. Psicoselysine transport via proton symport (periplasm)
   H+ [periplasm] + Psicoselysine [periplasm] → Psicoselysine [cytosol] + H+ [cytosol]

186. Putrescine transport via ABC system (periplasm), EC 3.6.3.31
   ATP C10H12N5O13P3 [cytosol] + H2O [cytosol] + Putrescine [periplasm] → Putrescine [cytosol] + ADP C10H12N5O10P2 [cytosol] + H+ [cytosol] + Phosphate [cytosol]

187. Putrescine/ornithine antiporter (periplasm)
   Ornithine [cytosol] + Putrescine [periplasm] ⇌ Putrescine [cytosol] + Ornithine [periplasm]

188. Arginine/ornithine antiporter (periplasm)
   Ornithine [cytosol] + arg-L [periplasm] ⇌ Ornithine [periplasm] + arg-L [cytosol]

189. Arginine/agmatine antiport (periplasm)
   Agmatine [cytosol] + arg-L [periplasm] ⇌ Agmatine [periplasm] + arg-L [cytosol]

190. L-arginine transport out via proton antiport (cytoplasm to periplasm)
   arg-L [cytosol] + H+ [periplasm] → H+ [cytosol] + arg-L [periplasm]

191. L-arginine transport via ABC system (periplasm), EC 3.6.3.21
   ATP C10H12N5O13P3 [cytosol] + H2O [cytosol] + arg-L [periplasm] → ADP C10H12N5O10P2 [cytosol] + H+ [cytosol] + arg-L [cytosol] + Phosphate [cytosol]

192. Ornithine transport via ABC system (periplasm), EC 3.6.3.21
   ATP C10H12N5O13P3 [cytosol] + H2O [cytosol] + Ornithine [periplasm] → ADP C10H12N5O10P2 [cytosol] + H+ [cytosol] + Phosphate [cytosol] + Ornithine [cytosol]

193. Pyridoxamine import
   Pyridoxamine [periplasm] → Pyridoxamine [cytosol]

194. Pyridoxine import
   Pyridoxine [periplasm] → Pyridoxine [cytosol]

195. Pyridoxal import
   Pyridoxal [periplasm] → Pyridoxal [cytosol]

196. D-ribose transport via ABC system (periplasm), EC 3.6.3.17
   ATP C10H12N5O13P3 [cytosol] + H2O [cytosol] + rib-D [periplasm] → ADP C10H12N5O10P2 [cytosol] + H+ [cytosol] + rib-D [cytosol] + Phosphate [cytosol]

197. L-serine reversible transport via proton symport (periplasm)
   H+ [periplasm] + ser-L [periplasm] ⇌ H+ [cytosol] + ser-L [cytosol]

198. L-serine via sodium symport (periplasm)
   Sodium [periplasm] + ser-L [periplasm] → Sodium [cytosol] + ser-L [cytosol]

199. Shikimate transport in via proton symport (periplasm)
   H+ [periplasm] + Shikimate [periplasm] → Shikimate [cytosol] + H+ [cytosol]

200. Sucrose transport via PEP:Pyr  (periplasm)
   Phosphoenolpyruvate [cytosol] + Sucrose C12H22O11 [periplasm] → Pyruvate [cytosol] + Sucrose 6-phosphate [cytosol]

201. D-tartrate transport via proton symport (3 H) (periplasm)
   3 H+ [periplasm] + tartr-D [periplasm] → tartr-D [cytosol] + 3 H+ [cytosol]

202. Taurine transport via ABC system (periplasm), EC 3.6.3.36
   ATP C10H12N5O13P3 [cytosol] + H2O [cytosol] + Taurine C2H7NO3S [periplasm] → ADP C10H12N5O10P2 [cytosol] + H+ [cytosol] + Taurine C2H7NO3S [cytosol] + Phosphate [cytosol]

203. Thiol:disulfide reductase (DsbC)
   Fused thiol:disulfide interchange protein (reduced) [cytosol] + Protein disulfide isomerase II (oxidized) [periplasm] → Protein disulfide isomerase II (reduced) [periplasm] + Fused thiol:disulfide interchange protein (oxidized) [cytosol]

204. Thiamine transport via ABC system (periplasm)
   ATP C10H12N5O13P3 [cytosol] + H2O [cytosol] + Thiamin [periplasm] → ADP C10H12N5O10P2 [cytosol] + H+ [cytosol] + Thiamin [cytosol] + Phosphate [cytosol]

205. Thymine transport out via proton antiport (periplasm)
   Thymine C5H6N2O2 [cytosol] + H+ [periplasm] → Thymine C5H6N2O2 [periplasm] + H+ [cytosol]

206. Trehalose transport via PEP:Pyr PTS (periplasm), EC 2.7.1.69
   Phosphoenolpyruvate [cytosol] + Trehalose [periplasm] → Alpha,alpha'-Trehalose 6-phosphate [cytosol] + Pyruvate [cytosol]

207. L-tryptophan reversible transport via proton symport (periplasm)
   H+ [periplasm] + trp-L [periplasm] ⇌ trp-L [cytosol] + H+ [cytosol]

208. L-tyrosine reversible transport via proton symport (periplasm)
   H+ [periplasm] + tyr-L [periplasm] ⇌ tyr-L [cytosol] + H+ [cytosol]

209. Urea transport via facilitate diffusion (periplasm)
   Urea CH4N2O [periplasm] ⇌ Urea CH4N2O [cytosol]

210. L-valine transport via ABC system (periplasm)
   ATP C10H12N5O13P3 [cytosol] + H2O [cytosol] + val-L [periplasm] → ADP C10H12N5O10P2 [cytosol] + H+ [cytosol] + val-L [cytosol] + Phosphate [cytosol]

211. L-valine reversible transport via proton symport (periplasm)
   H+ [periplasm] + val-L [periplasm] ⇌ H+ [cytosol] + val-L [cytosol]

212. Xanthosine transport via proton symport (periplasm)
   H+ [periplasm] + Xanthosine [periplasm] ⇌ H+ [cytosol] + Xanthosine [cytosol]

213. D-xylose transport via ABC system (periplasm)
   ATP C10H12N5O13P3 [cytosol] + H2O [cytosol] + xyl-D [periplasm] → ADP C10H12N5O10P2 [cytosol] + H+ [cytosol] + xyl-D [cytosol] + Phosphate [cytosol]

214. L-arabinose transport via ABC system (periplasm), EC 3.6.3.17
   ATP C10H12N5O13P3 [cytosol] + H2O [cytosol] + arab-L [periplasm] → ADP C10H12N5O10P2 [cytosol] + H+ [cytosol] + Phosphate [cytosol] + arab-L [cytosol]

215. L-arabinose transport via proton antiport (periplasm)
   arab-L [cytosol] + H+ [periplasm] → arab-L [periplasm] + H+ [cytosol]

216. Lysine/Cadaverine antiporter (periplasm)
   1,5-Diaminopentane [cytosol] + H+ [periplasm] + lys-L [periplasm] → H+ [cytosol] + 1,5-Diaminopentane [periplasm] + lys-L [cytosol]

217. L-lysine transport out via proton antiport (cytoplasm to periplasm)
   lys-L [cytosol] + H+ [periplasm] → H+ [cytosol] + lys-L [periplasm]

218. L-lysine transport via ABC system (periplasm), EC 3.6.3.21
   ATP C10H12N5O13P3 [cytosol] + H2O [cytosol] + lys-L [periplasm] → ADP C10H12N5O10P2 [cytosol] + H+ [cytosol] + Phosphate [cytosol] + lys-L [cytosol]

219. L-lysine transport in via proton symport (periplasm)
   H+ [periplasm] + lys-L [periplasm] → H+ [cytosol] + lys-L [cytosol]

220. Malate transport via proton symport (2 H) (periplasm)
   2 H+ [periplasm] + mal-L [periplasm] → 2 H+ [cytosol] + mal-L [cytosol]

221. L-malate transport out via proton antiport (periplasm)
   mal-L [cytosol] + H+ [periplasm] → H+ [cytosol] + mal-L [periplasm]

222. Malate transport via proton symport (3 H) (periplasm)
   3 H+ [periplasm] + mal-L [periplasm] → 3 H+ [cytosol] + mal-L [cytosol]

223. Melibiose transport in via symport (periplasm)
   H+ [periplasm] + Melibiose C12H22O11 [periplasm] → H+ [cytosol] + Melibiose C12H22O11 [cytosol]

224. Melibiose transport in via antiport (periplasm)
   Melibiose C12H22O11 [cytosol] + H+ [periplasm] → H+ [cytosol] + Melibiose C12H22O11 [periplasm]

225. Spermidine transport via ABC system (periplasm), EC 3.6.3.31
   ATP C10H12N5O13P3 [cytosol] + H2O [cytosol] + Spermidine [periplasm] → ADP C10H12N5O10P2 [cytosol] + H+ [cytosol] + Spermidine [cytosol] + Phosphate [cytosol]

226. Spermidine transport out via proton antiport (periplasm)
   Spermidine [cytosol] + H+ [periplasm] → Spermidine [periplasm] + H+ [cytosol]

227. L-threonine transport via ABC system (periplasm)
   ATP C10H12N5O13P3 [cytosol] + H2O [cytosol] + thr-L [periplasm] → ADP C10H12N5O10P2 [cytosol] + thr-L [cytosol] + H+ [cytosol] + Phosphate [cytosol]

228. L-threonine efflux transport via proton antiport (periplasm)
   thr-L [cytosol] + H+ [periplasm] → H+ [cytosol] + thr-L [periplasm]

229. L-threonine reversible transport via proton symport (periplasm)
   H+ [periplasm] + thr-L [periplasm] ⇌ thr-L [cytosol] + H+ [cytosol]

230. L-threonine  via sodium symport (periplasm)
   Sodium [periplasm] + thr-L [periplasm] → thr-L [cytosol] + Sodium [cytosol]

Subsystem: Transport, Inner Membrane